Glyoxylate and dicarboxylate metabolism in Bacteroides vulgatus ERR2221272
Subsystem of AGORA2 Bacteroides vulgatus ERR2221272, a genome-scale metabolic model of Bacteroides vulgatus ERR2221272, version 2.01. It holds 5 reactions and 5 genes.

1. Glycolaldehyde dehydrogenase (GCALDDr), EC 1.2.1.21
   glycolaldehyde + H2O + NAD+ <=> glycolate + 2 H+ + NADH  (cytosol)
   Genes: ERR2221272.contigs.RAST.CDS.2597
   MetaNetX MNXR2565

2. Glycolate dehydrogenase (NAD) (GLYCLTDx), EC 1.1.1.26
   glyoxylate + H+ + NADH => glycolate + NAD+  (cytosol)
   Genes: (ERR2221272.contigs.RAST.CDS.668 or ERR2221272.contigs.RAST.CDS.2985) and (ERR2221272.contigs.RAST.CDS.2985 or ERR2221272.contigs.RAST.CDS.668)
   MetaNetX MNXR2759

3. Glycolate Dehydrogenase (NADP) (GLYCLTDy), EC 1.1.1.79
   glyoxylate + H+ + NADPH => glycolate + NADP+  (cytosol)
   Genes: (ERR2221272.contigs.RAST.CDS.668 or ERR2221272.contigs.RAST.CDS.2985) and (ERR2221272.contigs.RAST.CDS.668 or ERR2221272.contigs.RAST.CDS.2985)
   Rhea 10995; KEGG R00465; MetaNetX MNXR100332

4. lacaldehyde reductase (S-propane-1,2-diol forming) (LCARS), EC 1.1.1.77
   H+ + (S)-lactaldehyde + NADH <=> (S)-propane-1,2-diol + NAD+  (cytosol)
   Genes: ERR2221272.contigs.RAST.CDS.758
   Rhea 15936; KEGG R02258; MetaNetX MNXR95714

5. Phosphoglycolate Phosphatase (PGLYCP), EC 3.1.3.18
   2-phosphonatoglycolate(3-) + H2O => glycolate + phosphate  (cytosol)
   Genes: ERR2221272.contigs.RAST.CDS.211
   MetaNetX MNXR4193